1407462.3 (emmamglass/PATHGENN): Fructose and mannose metabolism
Organism: Helicobacter pylori BM012A
7 reactions and 7 genes.
The model file names no subsystems; reactions are grouped by the subsystem or pathway that their identifiers have in BiGG, VMH, KEGG or MetaCyc, so a group may be only a fragment of its pathway.
The model names genes by KEGG entries, such as heb:U063_0879. These are probably homologs, not this organism's own genes.

- D-Allose 6-phosphate <=> Allulose 6-phosphate in the cytosol. D-Allose-6-Phosphate Aldose-Ketose-Isomerase (EC 5.3.1.-), encoded by heb:U063_0879.
- D-fructose-1-phosphate <=> D-Glyceraldehyde + Glycerone-phosphate in the cytosol. D-Fructose 1-phosphate D-glyceraldehyde-3-phosphate-lyase (EC 4.1.2.13), encoded by heb:U063_0514.
- L-Fuculose1-phosphate <=> L-Lactaldehyde + Glycerone-phosphate in the cytosol. L-Fuculose-1-Phosphate Lactaldehyde-Lyase (EC 4.1.2.17), encoded by heb:U063_0455.
- D-Mannose1-phosphate + GTP => PPi + GDP-mannose in the cytosol. Mannose-1-Phosphate Guanylyltransferase (EC 2.7.7.13), encoded by heb:U063_0043.
- GDP-mannose => H2O + GDP-4-dehydro-D-rhamnose in the cytosol. GDP-D-mannose 4,6-dehydratase (EC 4.2.1.47), encoded by heb:U063_0044.
- GDP-4-dehydro-D-rhamnose + NADPH + H+ <=> GDP-L-fucose + NADP in the cytosol. GDP-L-fucose synthase (EC 1.1.1.271), encoded by heb:U063_0045.
- D-Mannose1-phosphate <=> D-mannose-6-phosphate in the cytosol. D-Mannose 6-phosphate 1,6-phosphomutase (EC 5.4.2.8), encoded by heb:U063_0331.